Cardiolipin Biosynthesis CL(i-13:0/a-21:0/i-21:0/i-22:0) (SMP0056521, PW057439)

Organism: Homo sapiens
Category: Metabolite Pathway / Disease

Steps:
1. NADH + Dihydroxyacetone phosphate + Hydrogen Ion => NAD + Glycerol 3-phosphate; enzyme: Glycerol-3-phosphate dehydrogenase [NAD(+)], cytoplasmic (GPD1)
2. Isotridecanoyl-CoA + Glycerol 3-phosphate => Coenzyme A + LPA(i-13:0/0:0); enzyme: Glycerol-3-phosphate acyltransferase 1, mitochondrial (GPAM)
3. LPA(i-13:0/0:0) + Anteisoheneicosanoyl-CoA => Coenzyme A + PA(i-13:0/a-21:0); enzyme: 1-acyl-sn-glycerol-3-phosphate acyltransferase epsilon (AGPAT5)
4. Cytidine triphosphate + PA(i-13:0/a-21:0) => Pyrophosphate + CDP-DG(i-13:0/a-21:0); enzyme: Phosphatidate cytidylyltransferase 2 (CDS2); EC 2.7.7.41
5. CDP-DG(i-13:0/a-21:0) + Glycerol 3-phosphate => Cytidine monophosphate + PGP(i-13:0/a-21:0); enzyme: CDP-diacylglycerol--glycerol-3-phosphate 3-phosphatidyltransferase, mitochondrial (PGS1); EC 2.7.8.5
6. PGP(i-13:0/a-21:0) + Water => PG(i-13:0/a-21:0) + Phosphate; enzyme: Phosphatidylglycerophosphatase and protein-tyrosine phosphatase 1 (PTPMT1)
7. CDP-DG(i-21:0/i-22:0) + PG(i-13:0/a-21:0) => Cytidine monophosphate + CL(i-13:0/a-21:0/i-21:0/i-22:0); enzyme: Cardiolipin synthase (CRLS1)

Linked pathways:
Glycolysis via Dihydroxyacetone phosphate

Proteins:
Phosphatidate cytidylyltransferase 2 (CDS2, O95674); Cardiolipin synthase (CRLS1, Q9UJA2); CDP-diacylglycerol--glycerol-3-phosphate 3-phosphatidyltransferase, mitochondrial (PGS1, Q32NB8); Glycerol-3-phosphate acyltransferase 1, mitochondrial (GPAM, Q9HCL2); Glycerol-3-phosphate dehydrogenase [NAD(+)], cytoplasmic (GPD1, P21695); Phosphatidylglycerophosphatase and protein-tyrosine phosphatase 1 (PTPMT1, Q8WUK0); 1-acyl-sn-glycerol-3-phosphate acyltransferase epsilon (AGPAT5, Q9NUQ2)

Metabolites:
Anteisoheneicosanoyl-CoA; CDP-DG(i-13:0/a-21:0); CDP-DG(i-21:0/i-22:0); CL(i-13:0/a-21:0/i-21:0/i-22:0); Coenzyme A; Cytidine monophosphate; Cytidine triphosphate; Dihydroxyacetone phosphate; Glycerol 3-phosphate; Hydrogen Ion; Isotridecanoyl-CoA; LPA(i-13:0/0:0); NAD; NADH; PA(i-13:0/a-21:0); PG(i-13:0/a-21:0); PGP(i-13:0/a-21:0); Phosphate; Pyrophosphate; Water

Summary:
Cardiolipin (CL) is an important component of the inner mitochondrial membrane where it constitutes about 20% of the total lipid composition. It is essential for the optimal function of numerous enzymes that are involved in mitochondrial energy metabolism. (Wikipedia) Cardiolipin biosynthesis occurs mainly in the mitochondria, but there also exists an alternative synthesis route for CDP-diacylglycerol that takes place in the endoplasmic reticulum. This second route may supplement this pathway. All membrane-localized enzymes are coloured dark green in the image. First, dihydroxyacetone phosphate (or glycerone phosphate) from glycolysis is used by the cytosolic enzyme glycerol-3-phosphate dehydrogenase [NAD(+)] to synthesize sn-glycerol 3-phosphate. Second, the mitochondrial outer membrane enzyme glycerol-3-phosphate acyltransferase esterifies an acyl-group to the sn-1 position of sn-glycerol 3-phosphate to form 1-acyl-sn-glycerol 3-phosphate (lysophosphatidic acid or LPA). Third, the enzyme 1-acyl-sn-glycerol-3-phosphate acyltransferase converts LPA into phosphatidic acid (PA or 1,2-diacyl-sn-glycerol 3-phosphate) by esterifying an acyl-group to the sn-2 position of the glycerol backbone. PA is then transferred to the inner mitochondrial membrane to continue cardiolipin synthesis. Fourth, magnesium-dependent phosphatidate cytidylyltransferase catalyzes the conversion of PA into CDP-diacylglycerol. Fifth, CDP-diacylglycerol--glycerol-3-phosphate 3-phosphatidyltransferase synthesizes phosphatidylglycerophosphate (PGP). Sixth, phosphatidylglycerophosphatase and protein-tyrosine phosphatase dephosphorylates PGP to form phosphatidylglycerol (PG). Last, cardiolipin synthase catalyzes the synthesis of cardiolipin by transferring a phosphatidyl group from a second CDP-diacylglycerol to PG. It requires a divalent metal cation cofactor. Newly synthesized cardiolipins undergo remodeling, a process carried out by the enzyme tafazzin. A mutated tafazzin gene disrupts this post-synthetic remodeling and causes Barth syndrome (BTHS), an X-linked human disease (PMID: 16973164). BTHS patients seem to lack acyl specificity and consequently, many potential cardiolipin species can exist (PMID: 16226238).

References:
PMID 16678169, PMID 21173190, PMID 22409430, PMID 18238778, PMID 16460752, PMID 24549054, PMID 7772607, PMID 14702039, PMID 17974005